AGORA2 Streptococcus agalactiae GB00013: Vitamin B12 metabolism
Organism: Streptococcus agalactiae GB00013
10 reactions.

- ATP + Cobinamide + H+ <=> Adenosyl cobinamide + triphosphate(5-) in the cytosol. Cobinamide adenyltransferase (EC 2.5.1.17), no gene assigned. MetaNetX MNXR81868.
- Adenosyl cobinamide + ATP => Adenosyl cobinamide phosphate + ADP + H+ in the cytosol. Adenosyl cobinamide kinase (EC 2.7.1.156), no gene assigned. MetaNetX MNXR81559.
- Adenosyl cobinamide phosphate + GTP + H+ => Adenosine-GDP-cobinamide + Diphosphate in the cytosol. Adenosyl cobinamide phosphate guanyltransferase (EC 2.7.1.156), no gene assigned. MetaNetX MNXR356.
- Adenosine-GDP-cobinamide + N1-(alpha-D-ribosyl)-5,6-dimethylbenzimidazole => Adenosylcobalamin + GMP + H+ in the cytosol. Adenosylcobalamin 5-phosphate synthase (EC 3.1.3.73), no gene assigned. MetaNetX MNXR81563.
- 2 S-Adenosyl-L-methionine + Coproporphyrinogen III => 2 CO2 + 2 5-Deoxyadenosine + 2 L-methionine + Protoporphyrinogen IX in the cytosol. Oxygen Independent coproporphyrinogen-III oxidase (EC 1.3.99.22), no gene assigned. MetaNetX MNXR1273.
- 3 Fumarate + Protoporphyrinogen IX => Protoporphyrin + 3 Succinate in the cytosol. protoporphyrinogen oxidase (anaerobic) (EC 1.3.3.4), no gene assigned. MetaNetX MNXR69778.
- N1-(5-Phospho-alpha-D-ribosyl)-5,6-dimethylbenzimidazole + H2O => phosphate + N1-(alpha-D-ribosyl)-5,6-dimethylbenzimidazole in the cytosol. alpha-ribazole 5-phosphate phosphatase (EC 3.1.3.-), no gene assigned. MetaNetX MNXR4671.
- 2 S-Adenosyl-L-methionine + Uroporphyrinogen III => 2 S-Adenosyl-L-homocysteine + dihydrosirohydrochlorin + H+ in the cytosol. uroporphyrinogen methyltransferase (EC 2.1.1.107), no gene assigned. MetaNetX MNXR5286.
- dihydrosirohydrochlorin + NAD+ => H+ + NADH + sirohydrochlorin in the cytosol. sirohydrochlorin dehydrogenase (NAD) (EC 1.3.1.76, 2.1.1.107), no gene assigned. MetaNetX MNXR69898.
- Fe2+ + sirohydrochlorin => 3 H+ + Siroheme in the cytosol. sirohydrochlorin ferrochelatase (EC 2.1.1.107, 1.3.1.76, 4.99.1.4), no gene assigned. MetaNetX MNXR69900.